One subsystem of 1496.3129.PATRIC.KEGGprot.bhi (csbl/cdifficile_diet_interactions), a genome-scale metabolic model of an organism or community that the file does not name: 22 reactions and 15 genes.
The model file names no subsystems; reactions are grouped by the subsystem or pathway that their identifiers have in BiGG, VMH, KEGG or MetaCyc, so a group may be only a fragment of its pathway.
Identifiers like cdf:CD630_19370 are KEGG genes, often of other species, which seem to stand in for this genome's matching genes.

1. ACCOACr, EC 6.4.1.2
   ATP + H2CO3 + Acetyl-CoA -> ADP + Malonyl-CoA + Phosphate + H+  (cytosol)
   Genes: cdf:CD630_19370 or cdf:CD630_19380 or cdf:CD630_19360 or cdf:CD630_19390

2. 3-Oxo-Dodecanoyl-[Acyl-Carrier Protein] Reductase, EC 1.1.1.100, 2.3.1.85, 2.3.1.86
   D-3-Hydroxydodecanoyl-[acp] + NADP <-> 3-oxododecanoyl-acp + NADPH  (cytosol)
   Genes: bhy:BHWA1_00910 or cdf:CD630_11820 or cdf:CD630_25770 or dwd:DSCW_59070

3. 3-oxo-dodecanoyl-[acyl-carrier protein] synthase, EC 2.3.1.179, 2.3.1.180, 2.3.1.41
   Decanoyl-ACP + Malonyl-acyl-carrierprotein- <-> CO2 + 3-oxododecanoyl-acp + ACP  (cytosol)
   Genes: cdf:CD630_11840

4. 3-oxo-hexanoyl-[acyl-carrier protein] synthase, EC 2.3.1.179, 2.3.1.180, 2.3.1.41
   Butyryl-ACP + Malonyl-acyl-carrierprotein- <-> CO2 + 3-Oxohexanoyl-[acp] + ACP  (cytosol)
   Genes: cdf:CD630_11840

5. 3-Hydroxyhexanoyl-[Acyl-Carrier Protein] Reductase, EC 1.1.1.100, 2.3.1.85, 2.3.1.86
   D-3-Hydroxyhexanoyl-[acp] + NADP <-> 3-Oxohexanoyl-[acp] + NADPH  (cytosol)
   Genes: bhy:BHWA1_00910 or cdf:CD630_11820 or cdf:CD630_25770 or dwd:DSCW_59070

6. 3-oxo-decanoyl-[acyl-carrier protein] synthase, EC 2.3.1.179, 2.3.1.180, 2.3.1.41
   Octanoyl-ACP + Malonyl-acyl-carrierprotein- <-> 3-oxodecanoyl-acp + CO2 + ACP  (cytosol)
   Genes: cdf:CD630_11840

7. Beta-Ketoacyl-Acp Synthetase, EC 2.3.1.179, 2.3.1.180, 2.3.1.41
   Dodecanoyl-ACP + Malonyl-acyl-carrierprotein- <-> CO2 + 3-oxotetradecanoyl-acp + ACP  (cytosol)
   Genes: cdf:CD630_11840

8. 3-Oxo-Meristoyl-[Acyl-Carrier Protein] Reductase, EC 1.1.1.100, 2.3.1.85, 2.3.1.86
   HMA + NADP <-> 3-oxotetradecanoyl-acp + NADPH  (cytosol)
   Genes: bhy:BHWA1_00910 or cdf:CD630_11820 or cdf:CD630_25770 or dwd:DSCW_59070

9. 3-oxo-octanoyl-[acyl-carrier protein] synthase, EC 2.3.1.179, 2.3.1.180, 2.3.1.41
   H+ + Hexanoyl-ACP + Malonyl-acyl-carrierprotein- <-> 3-oxooctanoyl-acp + CO2 + ACP  (cytosol)
   Genes: cdf:CD630_11840

10. Acetoacetyl-[Acyl-Carrier Protein] Synthase, EC 2.3.1.179, 2.3.1.180, 2.3.1.41
   Acetyl-ACP + Malonyl-acyl-carrierprotein- <-> Acetoacetyl-ACP + CO2 + ACP  (cytosol)
   Genes: cdf:CD630_11840

11. 3-Oxoacyl-[Acyl-Carrier-Protein] Synthase Homolog, EC 2.3.1.-, 2.3.1.179, 2.3.1.41
   hexadecanoyl-acp + H+ + Malonyl-acyl-carrierprotein- <-> 3-Oxostearoyl-[acp] + CO2 + ACP  (cytosol)
   Genes: cdf:CD630_11840

12. Acyl-Coenzyme A Ligase, EC 6.2.1.3
   Palmitate + ATP + CoA -> Palmitoyl-CoA + PPi + AMP + H+  (cytosol)
   Genes: ipo:Ilyop_2170 or csr:Cspa_c50310 or cdy:F3K33_18190 or bgm:CAL15_20670

13. Fatty-Acid Synthase, EC 2.3.1.85, 2.3.1.86, 4.2.1.58
   (R)-3-Hydroxyoctanoyl-[acyl-carrier protein] <-> (2E)-Octenoyl-[acp] + H2O  (cytosol)
   Genes: cdf:CD630_01280

14. Trans Oct-2-Enoyl-[Acp] Reductase, EC 1.3.1.9, 2.3.1.86
   Octanoyl-ACP + NAD <-> NADH + H+ + (2E)-Octenoyl-[acp]  (cytosol)
   Genes: cdf:CD630_11800

15. Fatty-Acid Synthase, EC 2.3.1.85, 2.3.1.86, 4.2.1.58
   D-3-Hydroxyhexanoyl-[acp] <-> (2E)-Hexenoyl-[acp] + H2O  (cytosol)
   Genes: cdf:CD630_01280

16. Trans Hex-2-Enoyl-[Acp]-Reductase, EC 1.3.1.9, 2.3.1.86
   Hexanoyl-ACP + NAD <-> NADH + H+ + (2E)-Hexenoyl-[acp]  (cytosol)
   Genes: cdf:CD630_11800

17. Fatty-Acid Synthase, EC 2.3.1.85, 2.3.1.86, 4.2.1.58
   (R)-3-Hydroxydecanoyl-[acyl-carrier protein] <-> (2E)-Decenoyl-[acp] + H2O + H+  (cytosol)
   Genes: cdf:CD630_01280

18. Crotonoyl-[Acyl-Carrier-Protein] Hydratase, EC 4.2.1.58
   (R)-3-Hydroxybutanoyl-[acyl-carrier protein] <-> But-2-enoyl-[acyl-carrier protein] + H2O  (cytosol)
   Genes: cdf:CD630_01280

19. Fatty-Acid Synthase, EC 2.3.1.85, 2.3.1.86, 4.2.1.58
   D-3-Hydroxydodecanoyl-[acp] <-> (2E)-Dodecenoyl-[acp] + H2O  (cytosol)
   Genes: cdf:CD630_01280

20. Trans Dodec-2-Enoyl-[Acp] Reductase, EC 1.3.1.9, 2.3.1.86
   Dodecanoyl-ACP + NAD <-> NADH + 2 H+ + (2E)-Dodecenoyl-[acp]  (cytosol)
   Genes: cdf:CD630_11800

21. Fatty-Acid Synthase, EC 2.3.1.85, 2.3.1.86, 4.2.1.59
   HMA <-> (2E)-Tetradecenoyl-[acp] + H2O  (cytosol)
   Genes: cdf:CD630_01280

22. Fatty-Acid Synthase, EC 2.3.1.85, 2.3.1.86, 4.2.1.61
   R-3-hydroxypalmitoyl-acyl-carrierprotein- + 2 H+ <-> (2E)-Hexadecenoyl-[acp] + H2O  (cytosol)
   Genes: cdf:CD630_01280

Subsystem: Fatty acid biosynthesis